# Lysine degradation - Enterobacter kobei DSM 13645
KEGG pathway ekb00310
Organism: Enterobacter kobei DSM 13645 (Prokaryotes > Bacteria > Enterobacteria > Enterobacter)
The steps and any description are KEGG's general ones. This genome's genes are matched to them by orthology.
Only part of this genome's gene assignments is listed here.
Class: Metabolism > Amino acid metabolism

## Lysine degradation, bacteria, L-lysine => succinate (module M00956, partly present)
1) L-Lysine => Cadaverine. L-Lysine <=> Cadaverine + CO2 (R00462, EC 4.1.1.18). Catalysed by lysine decarboxylase: BFV64_03920.
2) Cadaverine => 5-Aminopentanal. Cadaverine + 2-Oxoglutarate <=> 5-Aminopentanal + L-Glutamate (R12214, EC 2.6.1.82). Catalysed by putrescine aminotransferase: BFV64_20345.
3) 5-Aminopentanal => 5-Aminopentanoate. 5-Aminopentanal + NAD+ + H2O <=> 5-Aminopentanoate + NADH + H+ (R12215, EC 1.2.1.19). Catalysed by aminobutyraldehyde dehydrogenase: BFV64_12035.
4) 5-Aminopentanoate <=> 5-Oxopentanoate. Reaction R02274.
5) 5-Oxopentanoate <=> Glutarate. 5-Oxopentanoate + NAD+ + H2O <=> Glutarate + NADH + H+ (R02401, EC 1.2.1.20). Catalysed by succinate-semialdehyde dehydrogenase / glutarate-semialdehyde dehydrogenase: BFV64_02600, gabD (BFV64_21110).
6) Glutarate + 2-Oxoglutarate => (S)-2-Hydroxyglutarate + Succinate. Reaction R12216.
7) (S)-2-Hydroxyglutarate => 2-Oxoglutarate. Reaction R12217.

## Further reactions
* Crotonoyl-CoA => (S)-3-Hydroxybutanoyl-CoA. (S)-3-Hydroxybutanoyl-CoA <=> Crotonoyl-CoA + H2O (R03026, EC 4.2.1.17). Catalysed by enoyl-CoA hydratase: BFV64_10695; 3-hydroxyacyl-CoA dehydrogenase / enoyl-CoA hydratase / 3-hydroxybutyryl-CoA epimerase: BFV64_15950; 3-hydroxyacyl-CoA dehydrogenase / enoyl-CoA hydratase / 3-hydroxybutyryl-CoA epimerase / enoyl-CoA isomerase: BFV64_22410.
* (S)-3-Hydroxybutanoyl-CoA <=> Acetoacetyl-CoA. (S)-3-Hydroxybutanoyl-CoA + NAD+ <=> Acetoacetyl-CoA + NADH + H+ (R01975, EC 1.1.1.35). Catalysed by 3-hydroxyacyl-CoA dehydrogenase / enoyl-CoA hydratase / 3-hydroxybutyryl-CoA epimerase: BFV64_15950; 3-hydroxyacyl-CoA dehydrogenase / enoyl-CoA hydratase / 3-hydroxybutyryl-CoA epimerase / enoyl-CoA isomerase: BFV64_22410.
* Acetoacetyl-CoA => Acetyl-CoA. 2 Acetyl-CoA <=> CoA + Acetoacetyl-CoA (R00238, EC 2.3.1.9). Catalysed by acetyl-CoA C-acetyltransferase: BFV64_09315, BFV64_17830, BFV64_18875.
* L-Lysine <=> D-Lysine (R00460, EC 5.1.1.10). Catalysed by amino-acid racemase: BFV64_18850.
* 2-Oxoadipate => (R)-2-Hydroxyglutarate. 2-Oxoadipate + Oxygen <=> (R)-2-Hydroxyglutarate + CO2 (R13011, EC 1.13.11.93). Catalysed by 2-oxoadipate dioxygenase/decarboxylase: BFV64_11200.
* [Dihydrolipoyllysine-residue succinyltransferase] S-glutaryldihydrolipoyllysine => Glutaryl-CoA. Glutaryl-CoA + Enzyme N6-(dihydrolipoyl)lysine <=> CoA + [Dihydrolipoyllysine-residue succinyltransferase] S-glutaryldihydrolipoyllysine (R02571, EC 2.3.1.61). Catalysed by 2-oxoglutarate dehydrogenase E2 component (dihydrolipoamide succinyltransferase): BFV64_06280.
* Enzyme N6-(dihydrolipoyl)lysine => Enzyme N6-(lipoyl)lysine. Enzyme N6-(dihydrolipoyl)lysine + NAD+ <=> Enzyme N6-(lipoyl)lysine + NADH + H+ (R07618, EC 1.8.1.4). Catalysed by dihydrolipoyl dehydrogenase: BFV64_03515.
* 4-Trimethylammoniobutanal => 4-Trimethylammoniobutanoate. 4-Trimethylammoniobutanal + NAD+ + H2O <=> 4-Trimethylammoniobutanoate + NADH + H+ (R03283, EC 1.2.1.3). Catalysed by aldehyde dehydrogenase (NAD+): BFV64_02550.
